One subsystem of GEM-MIT1002_DRAM_SEED_model (C-CoMP-STC/GEM-mit1002), a genome-scale metabolic model of Alteromonas macleodii: 3 reactions and 3 genes.
The model file names no subsystems; reactions are grouped by the subsystem or pathway that their identifiers have in BiGG, VMH, KEGG or MetaCyc, so a group may be only a fragment of its pathway.

reaction | equation | compartment | EC | gene rule | PMID
rxn07262 | H2O + H+ + Plasmenylethanolamine ⇌ Aminoethanol + 2-Acyl-1-(1-alkenyl)-sn-glycero-3-phosphate | cytosol_0 | 3.1.4.4 | MIT1002_03348 | -
Plasmenylethanolamine 2-acylhydrolase | H2O + Plasmenylethanolamine ⇌ Carboxylic acid + H+ + 1-Alkenylglycerophosphoethanolamine | cytosol_0 | 3.1.1.4 | MIT1002_02574 or MIT1002_02775 | -
Plasmanylcholine 2-acylhydrolase | H2O + 1-Radyl-2-acyl-sn-glycero-3-phosphocholine ⇌ Carboxylic acid + H+ + 1-Alkyl-sn-glycero-3-phosphocholine | cytosol_0 | 3.1.1.4 | MIT1002_02574 or MIT1002_02775 | -

Genes: MIT1002_03348, MIT1002_02574, MIT1002_02775

Subsystem: Ether lipid metabolism